A KEGG organism pathway
Organism: Bacteroidales bacterium CF (Prokaryotes > Bacteria > Bacteroidota > unclassified Bacteroidales) (part 2 of 2)
Derived from the reference map by orthology, which does not show that the pathway is active here.

[Further reactions]
  Pyruvate <=> Acetyl-CoA. Pyruvate + CoA + NAD+ <=> Acetyl-CoA + CO2 + NADH + H+ (R00209, EC 1.2.1.104). Catalysed by pyruvate dehydrogenase E1 component subunit alpha: pdhA (BRDCF_p1906); pyruvate dehydrogenase E1 component subunit beta: pdhB (BRDCF_p1907); dihydrolipoyl dehydrogenase: bfmBC, lpd; pyruvate dehydrogenase E2 component (dihydrolipoyllysine-residue acetyltransferase): pdhC (BRDCF_p1908).
  Pyruvate <=> Acetyl-CoA. 2 Reduced ferredoxin + Acetyl-CoA + CO2 + 2 H+ <=> 2 Oxidized ferredoxin + Pyruvate + CoA (R01196, EC 1.2.7.1, 1.2.7.11). Catalysed by 2-oxoglutarate/2-oxoacid ferredoxin oxidoreductase subunit alpha: korA (BRDCF_p1547), BRDCF_p995; 2-oxoglutarate/2-oxoacid ferredoxin oxidoreductase subunit beta: korB (BRDCF_p1548), BRDCF_p994; pyruvate-ferredoxin/flavodoxin oxidoreductase: nifJ (BRDCF_p347).
  4-Coumarate <=> 4-Hydroxystyrene. 4-Coumarate <=> 4-Hydroxystyrene + CO2 (R02952, EC 4.1.1.102). Catalysed by flavin prenyltransferase: ubiX.
  L-Tyrosine <=> 3-(4-Hydroxyphenyl)pyruvate. L-Tyrosine + 2-Oxoglutarate <=> 3-(4-Hydroxyphenyl)pyruvate + L-Glutamate (R00734, EC 2.6.1.1, 2.6.1.9). Catalysed by aspartate aminotransferase: yugH; histidinol-phosphate aminotransferase: hisC.
  Dimethylallyl diphosphate <=> tRNA containing 6-isopentenyladenosine. Dimethylallyl diphosphate + tRNA adenine <=> Diphosphate + tRNA containing 6-isopentenyladenosine (R01122, EC 2.5.1.75). Catalysed by tRNA dimethylallyltransferase: miaA2 (BRDCF_p146), miaA1 (BRDCF_p468).
  Chorismate <=> 3-[(1-Carboxyvinyl)oxy]benzoate. Chorismate <=> 3-[(1-Carboxyvinyl)oxy]benzoate + H2O (R10666, EC 4.2.1.151). Catalysed by chorismate dehydratase: BRDCF_p1297.
  3-[(1-Carboxyvinyl)oxy]benzoate <=> 6-Amino-6-deoxyfutalosine. S-Adenosyl-L-methionine + 3-[(1-Carboxyvinyl)oxy]benzoate + H2O <=> 6-Amino-6-deoxyfutalosine + L-Methionine + HCO3- (R10667, EC 2.5.1.120). Catalysed by aminodeoxyfutalosine synthase: cofH (BRDCF_p1368).
  Dehypoxanthine futalosine <=> Cyclic dehypoxanthine futalosine. Dehypoxanthine futalosine + S-Adenosyl-L-methionine <=> Cyclic dehypoxanthine futalosine + 5'-Deoxyadenosine + L-Methionine (R08588, EC 1.21.98.1). Catalysed by cyclic dehypoxanthinyl futalosine synthase: cofH1 (BRDCF_p917).
  Cyclic dehypoxanthine futalosine <=> 1,4-Dihydroxy-6-naphthoate. Cyclic dehypoxanthine futalosine <=> 1,4-Dihydroxy-6-naphthoate + Glycerone (R08589, EC 4.1.99.29). Catalysed by 5,8-dihydroxy-2-naphthoate synthase: BRDCF_p519.
  6-Amino-6-deoxyfutalosine <=> Futalosine. 6-Amino-6-deoxyfutalosine + H2O <=> Futalosine + Ammonia (R10695, EC 3.5.4.40). Catalysed by aminodeoxyfutalosine deaminase: BRDCF_p1332.
  Futalosine <=> Dehypoxanthine futalosine. Futalosine + H2O <=> Dehypoxanthine futalosine + Hypoxanthine (R08587, EC 3.2.2.26). Catalysed by futalosine hydrolase: BRDCF_p520.
  2-Oxoglutarate <=> Succinyl-CoA. 2 Reduced ferredoxin + Succinyl-CoA + CO2 + 2 H+ <=> 2 Oxidized ferredoxin + 2-Oxoglutarate + CoA (R01197, EC 1.2.7.11, 1.2.7.3). Catalysed by 2-oxoglutarate/2-oxoacid ferredoxin oxidoreductase subunit alpha: korA, BRDCF_p995; 2-oxoglutarate/2-oxoacid ferredoxin oxidoreductase subunit beta: korB, BRDCF_p994; 2-oxoglutarate ferredoxin oxidoreductase subunit delta: BRDCF_p996; 2-oxoglutarate ferredoxin oxidoreductase subunit gamma: BRDCF_p993.
  2-Oxoglutarate <=> Succinyl-CoA. 2-Oxoglutarate + CoA + NAD+ <=> Succinyl-CoA + CO2 + NADH + H+ (R08549, EC 1.2.1.105). Catalysed by dihydrolipoyl dehydrogenase: bfmBC, lpd.
  L-Glutamate <=> 2-Oxoglutarate. 2 L-Glutamate + NADP+ <=> L-Glutamine + 2-Oxoglutarate + NADPH + H+ (R00114, EC 1.4.1.13). Catalysed by glutamate synthase (NADPH) small chain: BRDCF_p752.
  N-Acetyl-L-glutamate <=> N-Acetyl-L-glutamate 5-phosphate. ATP + N-Acetyl-L-glutamate <=> ADP + N-Acetyl-L-glutamate 5-phosphate (R02649, EC 2.7.2.8). Catalysed by acetylglutamate kinase: argB (BRDCF_p437).
  3-Phospho-D-glycerate <=> 3-Phospho-D-glyceroyl phosphate. ATP + 3-Phospho-D-glycerate <=> ADP + 3-Phospho-D-glyceroyl phosphate (R01512, EC 2.7.2.3). Catalysed by phosphoglycerate kinase: pgk (BRDCF_p142).
  3-Phospho-D-glycerate <=> 3-Phosphonooxypyruvate. 3-Phospho-D-glycerate + NAD+ <=> 3-Phosphonooxypyruvate + NADH + H+ (R01513, EC 1.1.1.95). Catalysed by D-3-phosphoglycerate dehydrogenase / 2-oxoglutarate reductase: serA (BRDCF_p461).
  L-Serine <=> Pyruvate. L-Serine <=> Pyruvate + Ammonia (R00220, EC 4.3.1.17, 4.3.1.19). Catalysed by L-serine dehydratase: sdaA (BRDCF_p798); threonine dehydratase: ilvA (BRDCF_p650).
  O-Phospho-L-serine <=> 3-Phosphonooxypyruvate. O-Phospho-L-serine + 2-Oxoglutarate <=> 3-Phosphonooxypyruvate + L-Glutamate (R04173, EC 2.6.1.52). Catalysed by phosphoserine aminotransferase: serC (BRDCF_p462).
  L-Cystathionine <=> L-Homocysteine. L-Cystathionine + H2O <=> L-Homocysteine + Ammonia + Pyruvate (R01286, EC 4.4.1.13). Catalysed by cysteine-S-conjugate beta-lyase: patB (BRDCF_p2040).
  L-Homocysteine <=> L-Methionine. 5-Methyltetrahydrofolate + L-Homocysteine <=> Tetrahydrofolate + L-Methionine (R00946, EC 2.1.1.13). Catalysed by 5-methyltetrahydrofolate--homocysteine methyltransferase: metH (BRDCF_p192).
  2-(2'-Methylthio)ethylmalic acid <=> 3-(2'-Methylthio)ethylmalic acid (R08620, EC 4.2.1.170). Catalysed by 3-isopropylmalate/(R)-2-methylmalate dehydratase large subunit: leuC.
  2-Oxo-5-methylthiopentanoic acid <=> Homomethionine. 2-Oxo-5-methylthiopentanoic acid + L-Amino acid <=> Homomethionine + 2-Oxo acid (R08622, EC 2.6.1.-). Catalysed by branched-chain amino acid aminotransferase: ilvE.
  D-Glycerate <=> 2-Phospho-D-glycerate. D-Glycerate + ATP <=> 2-Phospho-D-glycerate + ADP (R08572, EC 2.7.1.165). Catalysed by glycerate 2-kinase: BRDCF_p64.
  2-Phospho-D-glycerate <=> Phosphoenolpyruvate. 2-Phospho-D-glycerate <=> Phosphoenolpyruvate + H2O (R00658, EC 4.2.1.11). Catalysed by enolase 1/2/3: eno (BRDCF_p778).
  2-Phospho-D-glycerate <=> 3-Phospho-D-glycerate (R01518, EC 5.4.2.12). Catalysed by 2,3-bisphosphoglycerate-independent phosphoglycerate mutase: gpmI (BRDCF_p2207).
  Ammonia <=> L-Glutamine. L-Glutamine + H2O <=> L-Glutamate + Ammonia (R00256, EC 6.3.5.5). Catalysed by carbamoyl-phosphate synthase large subunit: carB; carbamoyl-phosphate synthase small subunit: carA.
  ATP + Glycerol <=> ADP + sn-Glycerol 3-phosphate (R00847, EC 2.7.1.30). Catalysed by glycerol kinase: glpK (BRDCF_p1683).
  Links Glycerol and Glycerone. Glycerol + NAD+ <=> Glycerone + NADH + H+ (R01034, EC 1.1.1.6). Catalysed by glycerol dehydrogenase: gldA (BRDCF_p686).
  Links D-Glyceraldehyde and D-Glycerate. D-Glyceraldehyde + NAD+ + H2O <=> D-Glycerate + NADH + H+ (R01752, EC 1.2.1.3). Catalysed by aldehyde dehydrogenase (NAD+): ywdH.
  CDP-diacylglycerol <=> Phosphatidylserine. CDP-diacylglycerol + L-Serine <=> CMP + Phosphatidylserine (R01800, EC 2.7.8.8). Catalysed by CDP-diacylglycerol---serine O-phosphatidyltransferase: pssA (BRDCF_p1167).
  Phosphatidylserine <=> Phosphatidylethanolamine. Phosphatidylserine <=> Phosphatidylethanolamine + CO2 (R02055, EC 4.1.1.65). Catalysed by phosphatidylserine decarboxylase: psd (BRDCF_p1390).
  Phosphatidate <=> CDP-diacylglycerol. CTP + Phosphatidate <=> Diphosphate + CDP-diacylglycerol (R01799, EC 2.7.7.41). Catalysed by phosphatidate cytidylyltransferase: cdsA (BRDCF_p1389).
  L-Ornithine <=> L-Glutamate 5-semialdehyde. L-Ornithine + 2-Oxoglutarate <=> L-Glutamate 5-semialdehyde + L-Glutamate (R00667, EC 2.6.1.13). Catalysed by ornithine--oxo-acid transaminase: rocD (BRDCF_p2079).
  N-Acetyl-L-glutamate 5-semialdehyde <=> N-Acetyl-L-glutamate 5-phosphate. N-Acetyl-L-glutamate 5-semialdehyde + Orthophosphate + NADP+ <=> N-Acetyl-L-glutamate 5-phosphate + NADPH + H+ (R03443, EC 1.2.1.38). Catalysed by N-acetyl-gamma-glutamyl-phosphate reductase: argC (BRDCF_p434).
  sn-Glycerol 3-phosphate <=> Glycerone phosphate. sn-Glycerol 3-phosphate + NAD+ <=> Glycerone phosphate + NADH + H+ (R00842, EC 1.1.1.94). Catalysed by glycerol-3-phosphate dehydrogenase (NAD(P)+): gpsA (BRDCF_p918).
  sn-Glycerol 3-phosphate <=> Glycerone phosphate. sn-Glycerol 3-phosphate + NADP+ <=> Glycerone phosphate + NADPH + H+ (R00844, EC 1.1.1.94). Catalysed by glycerol-3-phosphate dehydrogenase (NAD(P)+): gpsA.
  sn-Glycerol 3-phosphate <=> Glycerone phosphate. sn-Glycerol 3-phosphate + FAD <=> Glycerone phosphate + FADH2 (R00848, EC 1.1.5.3). Catalysed by glycerol-3-phosphate dehydrogenase: glpD (BRDCF_p979).
  D-Ribulose 5-phosphate <=> D-Xylulose 5-phosphate (R01529, EC 5.1.3.1). Catalysed by ribulose-phosphate 3-epimerase: rpe (BRDCF_p1385).
  2-Polyprenyl-6-methoxy-1,4-benzoquinone <=> 2-Polyprenyl-3-methyl-6-methoxy-1,4-benzoquinone. 2-Polyprenyl-6-methoxy-1,4-benzoquinone + S-Adenosyl-L-methionine <=> 2-Polyprenyl-3-methyl-6-methoxy-1,4-benzoquinone + S-Adenosyl-L-homocysteine (R08774). Catalysed by demethylmenaquinone methyltransferase / 2-methoxy-6-polyprenyl-1,4-benzoquinol methylase: ubiE.
  D-Fructose 6-phosphate <=> D-Fructose 1,6-bisphosphate. ATP + D-Fructose 6-phosphate <=> ADP + D-Fructose 1,6-bisphosphate (R00756, EC 2.7.1.11). Catalysed by 6-phosphofructokinase 1: pfkA2 (BRDCF_p227); ATP-dependent phosphofructokinase / diphosphate-dependent phosphofructokinase: pfp (BRDCF_p1042).
  D-Fructose 1,6-bisphosphate <=> Glycerone phosphate + D-Glyceraldehyde 3-phosphate (R01068, EC 4.1.2.13). Catalysed by fructose-bisphosphate aldolase, class II: fba (BRDCF_p809).
  D-Glyceraldehyde 3-phosphate <=> Glycerone phosphate (R01015, EC 5.3.1.1). Catalysed by triosephosphate isomerase (TIM): tpiA (BRDCF_p1362).
  D-Glyceraldehyde 3-phosphate <=> 3-Phospho-D-glyceroyl phosphate. D-Glyceraldehyde 3-phosphate + Orthophosphate + NAD+ <=> 3-Phospho-D-glyceroyl phosphate + NADH + H+ (R01061, EC 1.2.1.12). Catalysed by glyceraldehyde 3-phosphate dehydrogenase (phosphorylating): gapA (BRDCF_p907).
  D-Glyceraldehyde 3-phosphate + D-Fructose 6-phosphate <=> D-Erythrose 4-phosphate + D-Xylulose 5-phosphate. D-Fructose 6-phosphate + D-Glyceraldehyde 3-phosphate <=> D-Erythrose 4-phosphate + D-Xylulose 5-phosphate (R01067, EC 2.2.1.1). Catalysed by transketolase: dxs (BRDCF_p74), tktA (BRDCF_p75).
  D-Glyceraldehyde 3-phosphate + Sedoheptulose 7-phosphate <=> D-Xylulose 5-phosphate + D-Ribose 5-phosphate. Sedoheptulose 7-phosphate + D-Glyceraldehyde 3-phosphate <=> D-Ribose 5-phosphate + D-Xylulose 5-phosphate (R01641, EC 2.2.1.1). Catalysed by transketolase: dxs, tktA.
  D-Ribose 5-phosphate <=> 5-Phospho-alpha-D-ribose 1-diphosphate. ATP + D-Ribose 5-phosphate <=> AMP + 5-Phospho-alpha-D-ribose 1-diphosphate (R01049, EC 2.7.6.1). Catalysed by ribose-phosphate pyrophosphokinase: prs (BRDCF_p575).
  D-Ribose 5-phosphate <=> D-Ribulose 5-phosphate (R01056, EC 5.3.1.6). Catalysed by ribose 5-phosphate isomerase B: rpiB (BRDCF_p496).
  D-Glyceraldehyde 3-phosphate + Sedoheptulose 7-phosphate <=> D-Erythrose 4-phosphate + D-Fructose 6-phosphate. Sedoheptulose 7-phosphate + D-Glyceraldehyde 3-phosphate <=> D-Erythrose 4-phosphate + D-Fructose 6-phosphate (R08575, EC 2.2.1.2). Catalysed by transaldolase: tal (BRDCF_p1511).
  D-Fructose 6-phosphate <=> D-Fructose 1,6-bisphosphate. D-Fructose 1,6-bisphosphate + H2O <=> D-Fructose 6-phosphate + Orthophosphate (R00762, EC 3.1.3.11). Catalysed by fructose-1,6-bisphosphatase III: fbp (BRDCF_p2077).
  D-Fructose 6-phosphate <=> D-Fructose 1,6-bisphosphate. Diphosphate + D-Fructose 6-phosphate <=> Orthophosphate + D-Fructose 1,6-bisphosphate (R00764, EC 2.7.1.90). Catalysed by ATP-dependent phosphofructokinase / diphosphate-dependent phosphofructokinase: pfp.
  L-2-Aminoadipate <=> 2-Oxoadipate. L-2-Aminoadipate + 2-Oxoglutarate <=> 2-Oxoadipate + L-Glutamate (R01939, EC 2.6.1.39). Catalysed by 2-aminoadipate transaminase: ydcR.
  2-Oxoadipate <=> Glutaryl-CoA. 2-Oxoadipate + CoA + NAD+ <=> Glutaryl-CoA + CO2 + NADH + H+ (R01933, EC 1.2.1.-). Catalysed by dihydrolipoyl dehydrogenase: bfmBC, lpd.
  Indole <=> L-Tryptophan. L-Serine + Indole <=> L-Tryptophan + H2O (R00674, EC 4.2.1.20). Catalysed by tryptophan synthase beta chain: trpB2.
  L-Arginine <=> L-Citrulline. L-Arginine + H2O <=> L-Citrulline + Ammonia (R00552, EC 3.5.3.6). Catalysed by arginine deiminase: arcA (BRDCF_p2063).
  L-Arginine <=> Agmatine. L-Arginine <=> Agmatine + CO2 (R00566, EC 4.1.1.19). Catalysed by arginine decarboxylase: speA (BRDCF_p1023).
  Agmatine <=> Putrescine. Agmatine + H2O <=> Putrescine + Urea (R01157, EC 3.5.3.11). Catalysed by agmatinase: BRDCF_p472.
  Prephenate <=> 3-(4-Hydroxyphenyl)pyruvate. Prephenate + NAD+ <=> 3-(4-Hydroxyphenyl)pyruvate + CO2 + NADH + H+ (R01728, EC 1.3.1.12). Catalysed by prephenate dehydrogenase: tyrA (BRDCF_p654).
  (S)-Malate <=> Fumarate. (S)-Malate <=> Fumarate + H2O (R01082, EC 4.2.1.2). Catalysed by fumarate hydratase, class I: fumB (BRDCF_p1634).
  D-Glucose 1-phosphate <=> alpha-D-Glucose 6-phosphate (R00959, EC 5.4.2.2). Catalysed by phosphoglucomutase: pgcA (BRDCF_p1169).
  alpha-D-Glucose 6-phosphate <=> beta-D-Glucose 6-phosphate (R02739, EC 5.3.1.9). Catalysed by glucose-6-phosphate isomerase: pgi (BRDCF_p919).
  beta-D-Glucose 6-phosphate <=> D-Glucono-1,5-lactone 6-phosphate. beta-D-Glucose 6-phosphate + NADP+ <=> D-Glucono-1,5-lactone 6-phosphate + NADPH + H+ (R02736, EC 1.1.1.363, 1.1.1.49). Catalysed by glucose-6-phosphate 1-dehydrogenase: zwf (BRDCF_p924).
  D-Glucono-1,5-lactone 6-phosphate <=> 6-Phospho-D-gluconate. D-Glucono-1,5-lactone 6-phosphate + H2O <=> 6-Phospho-D-gluconate (R02035, EC 3.1.1.31). Catalysed by 6-phosphogluconolactonase: pgl (BRDCF_p925).
  6-Phospho-D-gluconate <=> D-Ribulose 5-phosphate. 6-Phospho-D-gluconate + NADP+ <=> D-Ribulose 5-phosphate + CO2 + NADPH + H+ (R01528, EC 1.1.1.44). Catalysed by 6-phosphogluconate dehydrogenase: gnd (BRDCF_p923).
  6-Phospho-D-gluconate <=> D-Ribulose 5-phosphate. 6-Phospho-D-gluconate + NAD+ <=> D-Ribulose 5-phosphate + CO2 + NADH + H+ (R10221, EC 1.1.1.343). Catalysed by 6-phosphogluconate dehydrogenase: gnd.
  beta-D-Glucose 6-phosphate <=> D-Glucono-1,5-lactone 6-phosphate. beta-D-Glucose 6-phosphate + NAD+ <=> D-Glucono-1,5-lactone 6-phosphate + NADH + H+ (R10907, EC 1.1.1.363). Catalysed by glucose-6-phosphate 1-dehydrogenase: zwf.
  alpha-D-Glucose 6-phosphate <=> beta-D-Fructose 6-phosphate (R02740, EC 5.3.1.9). Catalysed by glucose-6-phosphate isomerase: pgi.
  alpha-D-Glucose 6-phosphate <=> D-Fructose 6-phosphate (R13199, EC 5.3.1.9). Catalysed by glucose-6-phosphate isomerase: pgi.
  D-Glucose 1-phosphate <=> D-Glucose 6-phosphate (R08639, EC 5.4.2.2). Catalysed by phosphoglucomutase: pgcA.
  D-Glucose 6-phosphate <=> D-Glucose. ATP + D-Glucose <=> ADP + D-Glucose 6-phosphate (R00299, EC 2.7.1.2). Catalysed by glucokinase: BRDCF_p1342, glcK (BRDCF_p794), BRDCF_p975.
  D-Glucose 6-phosphate <=> D-Fructose 6-phosphate (R00771, EC 5.3.1.9). Catalysed by glucose-6-phosphate isomerase: pgi.
  Starch <=> D-Glucose 1-phosphate. Starch + Orthophosphate <=> Amylose + D-Glucose 1-phosphate (R02111, EC 2.4.1.1). Catalysed by glycogen phosphorylase/synthase: glgP (BRDCF_p583).
  Starch <=> Maltose + Dextrin. Starch <=> Dextrin + Maltose (R02112, EC 3.2.1.1). Catalysed by alpha-amylase: BRDCF_p582.
  Maltodextrin <=> Maltose. Maltodextrin + H2O <=> Maltose (R11262, EC 3.2.1.1). Catalysed by alpha-amylase: BRDCF_p582.
  L-Homoserine <=> O-Succinyl-L-homoserine. Succinyl-CoA + L-Homoserine <=> CoA + O-Succinyl-L-homoserine (R01777, EC 2.3.1.46). Catalysed by homoserine O-acetyltransferase/O-succinyltransferase: metX (BRDCF_p1608).
  Succinate <=> Fumarate. Quinone + Succinate <=> Hydroquinone + Fumarate (R02164, EC 1.3.5.1). Catalysed by succinate dehydrogenase flavoprotein subunit: sdhA (BRDCF_p11); succinate dehydrogenase iron-sulfur subunit: sdhB (BRDCF_p10); succinate dehydrogenase cytochrome b subunit: BRDCF_p110.
  L-Threonine <=> Glycine. L-Threonine <=> Glycine + Acetaldehyde (R00751, EC 4.1.2.48). Catalysed by threonine aldolase: ltaE (BRDCF_p2308).
  L-Threonine <=> 2-Oxobutanoate. L-Threonine <=> 2-Oxobutanoate + Ammonia (R00996, EC 4.3.1.19). Catalysed by threonine dehydratase: ilvA.
  Aminofructose 6-phosphate <=> Iminoerythrose 4-phosphate. Aminofructose 6-phosphate + D-Ribose 5-phosphate <=> Iminoerythrose 4-phosphate + Sedoheptulose 7-phosphate (R06590, EC 2.2.1.1). Catalysed by transketolase: dxs, tktA.
  AMP <=> ADP. ATP + AMP <=> 2 ADP (R00127, EC 2.7.4.3). Catalysed by adenylate kinase: adk (BRDCF_p557).
  IMP <=> 1-(5'-Phosphoribosyl)-5-formamido-4-imidazolecarboxamide. IMP + H2O <=> 1-(5'-Phosphoribosyl)-5-formamido-4-imidazolecarboxamide (R01127, EC 3.5.4.10). Catalysed by phosphoribosylaminoimidazolecarboxamide formyltransferase / IMP cyclohydrolase: purH (BRDCF_p163).
  IMP <=> Xanthosine 5'-phosphate. IMP + NAD+ + H2O <=> Xanthosine 5'-phosphate + NADH + H+ (R01130, EC 1.1.1.205). Catalysed by IMP dehydrogenase: guaB (BRDCF_p673).
  Xanthosine 5'-phosphate <=> Xanthine. Xanthosine 5'-phosphate + Diphosphate <=> Xanthine + 5-Phospho-alpha-D-ribose 1-diphosphate (R02142, EC 2.4.2.8). Catalysed by hypoxanthine phosphoribosyltransferase: tilS_hprT (BRDCF_p558).
  Xanthosine 5'-phosphate <=> Xanthosine. Xanthosine 5'-phosphate + H2O <=> Xanthosine + Orthophosphate (R02719, EC 3.1.3.5). Catalysed by 5'-nucleotidase: BRDCF_p539; 5'/3'-nucleotidase: surE (BRDCF_p906).
  Xanthosine <=> Xanthine. Xanthosine + Orthophosphate <=> Xanthine + alpha-D-Ribose 1-phosphate (R02297, EC 2.4.2.1). Catalysed by purine-nucleoside phosphorylase: punA (BRDCF_p1001).
  L-Asparagine <=> L-Aspartate. ATP + L-Aspartate + Ammonia <=> AMP + Diphosphate + L-Asparagine (R00483, EC 6.3.1.1). Catalysed by aspartate--ammonia ligase: asnA (BRDCF_p251).
  L-Asparagine <=> L-Aspartate. L-Asparagine + H2O <=> L-Aspartate + Ammonia (R00485, EC 3.5.1.1). Catalysed by L-asparaginase: ansA (BRDCF_p491); L-asparaginase / beta-aspartyl-peptidase: iaaA (BRDCF_p986).
  N-Acetylornithine <=> L-Ornithine. N-Acetylornithine + H2O <=> Acetate + L-Ornithine (R00669, EC 3.5.1.16). Catalysed by acetylornithine deacetylase: dapE (BRDCF_p438).
  5-Phosphoribosylamine <=> 5-Phospho-alpha-D-ribose 1-diphosphate. 5-Phosphoribosylamine + Diphosphate + L-Glutamate <=> L-Glutamine + 5-Phospho-alpha-D-ribose 1-diphosphate + H2O (R01072, EC 2.4.2.14). Catalysed by amidophosphoribosyltransferase: BRDCF_p1106, purF (BRDCF_p690).
  L-Leucine <=> 4-Methyl-2-oxopentanoate. L-Leucine + 2-Oxoglutarate <=> 4-Methyl-2-oxopentanoate + L-Glutamate (R01090, EC 2.6.1.42). Catalysed by branched-chain amino acid aminotransferase: ilvE.
  Butanoyl-CoA <=> Crotonoyl-CoA. Butanoyl-CoA + FAD <=> FADH2 + Crotonoyl-CoA (R01175, EC 1.3.8.1). Catalysed by butyryl-CoA dehydrogenase: bcd (BRDCF_p446).
  beta-D-Glucose <=> beta-D-Glucose 6-phosphate. ATP + beta-D-Glucose <=> ADP + beta-D-Glucose 6-phosphate (R01600, EC 2.7.1.2). Catalysed by glucokinase: BRDCF_p1342, glcK, BRDCF_p975.
  alpha-D-Glucose <=> alpha-D-Glucose 6-phosphate. ATP + alpha-D-Glucose <=> ADP + alpha-D-Glucose 6-phosphate (R01786, EC 2.7.1.2). Catalysed by glucokinase: BRDCF_p1342, glcK, BRDCF_p975.
  N-Acetylornithine <=> N-Acetyl-L-glutamate 5-semialdehyde. N-Acetylornithine + 2-Oxoglutarate <=> N-Acetyl-L-glutamate 5-semialdehyde + L-Glutamate (R02283, EC 2.6.1.11). Catalysed by acetylornithine/N-succinyldiaminopimelate aminotransferase: argD (BRDCF_p435).
  Prunasin <=> Mandelonitrile. Prunasin + H2O <=> Mandelonitrile + D-Glucose (R02558, EC 3.2.1.21). Catalysed by beta-glucosidase: bglX.
  Prunasin <=> Amygdalin. Prunasin + D-Glucose <=> Amygdalin + H2O (R02985, EC 3.2.1.21). Catalysed by beta-glucosidase: bglX.
  (S)-3-Hydroxybutanoyl-CoA <=> Crotonoyl-CoA. (S)-3-Hydroxybutanoyl-CoA <=> Crotonoyl-CoA + H2O (R03026, EC 4.2.1.150). Catalysed by short-chain-enoyl-CoA hydratase: crt (BRDCF_p1103).
  (S)-2-Methylbutanoyl-CoA <=> 2-Methylbut-2-enoyl-CoA. (S)-2-Methylbutanoyl-CoA + Acceptor <=> 2-Methylbut-2-enoyl-CoA + Reduced acceptor (R03172, EC 1.3.8.1). Catalysed by butyryl-CoA dehydrogenase: bcd.
  5-Phosphoribosylamine <=> 5'-Phosphoribosylglycinamide. ATP + 5-Phosphoribosylamine + Glycine <=> ADP + Orthophosphate + 5'-Phosphoribosylglycinamide (R04144, EC 6.3.4.13). Catalysed by phosphoribosylamine---glycine ligase: purD (BRDCF_p1330).
  5'-Phosphoribosylglycinamide <=> 5'-Phosphoribosyl-N-formylglycinamide. 10-Formyltetrahydrofolate + 5'-Phosphoribosylglycinamide <=> Tetrahydrofolate + 5'-Phosphoribosyl-N-formylglycinamide (R04325, EC 2.1.2.2). Catalysed by phosphoribosylglycinamide formyltransferase 1: purN (BRDCF_p1791).
  5'-Phosphoribosyl-N-formylglycinamide <=> 2-(Formamido)-N1-(5'-phosphoribosyl)acetamidine. ATP + 5'-Phosphoribosyl-N-formylglycinamide + L-Glutamine + H2O <=> ADP + Orthophosphate + 2-(Formamido)-N1-(5'-phosphoribosyl)acetamidine + L-Glutamate (R04463, EC 6.3.5.3). Catalysed by phosphoribosylformylglycinamidine synthase: purL (BRDCF_p863).
  2-(Formamido)-N1-(5'-phosphoribosyl)acetamidine <=> Aminoimidazole ribotide. ATP + 2-(Formamido)-N1-(5'-phosphoribosyl)acetamidine <=> ADP + Orthophosphate + Aminoimidazole ribotide (R04208, EC 6.3.3.1). Catalysed by phosphoribosylformylglycinamidine cyclo-ligase: purM (BRDCF_p1323).
  5-Carboxyamino-1-(5-phospho-D-ribosyl)imidazole <=> 1-(5-Phospho-D-ribosyl)-5-amino-4-imidazolecarboxylate (R07405, EC 5.4.99.18). Catalysed by 5-(carboxyamino)imidazole ribonucleotide mutase: purE (BRDCF_p559).
  1-(5-Phospho-D-ribosyl)-5-amino-4-imidazolecarboxylate <=> 1-(5'-Phosphoribosyl)-5-amino-4-(N-succinocarboxamide)-imidazole. ATP + 1-(5-Phospho-D-ribosyl)-5-amino-4-imidazolecarboxylate + L-Aspartate <=> ADP + Orthophosphate + 1-(5'-Phosphoribosyl)-5-amino-4-(N-succinocarboxamide)-imidazole (R04591, EC 6.3.2.6). Catalysed by phosphoribosylaminoimidazole-succinocarboxamide synthase: purC (BRDCF_p1563).
  1-(5'-Phosphoribosyl)-5-amino-4-(N-succinocarboxamide)-imidazole <=> 1-(5'-Phosphoribosyl)-5-amino-4-imidazolecarboxamide. 1-(5'-Phosphoribosyl)-5-amino-4-(N-succinocarboxamide)-imidazole <=> Fumarate + 1-(5'-Phosphoribosyl)-5-amino-4-imidazolecarboxamide (R04559, EC 4.3.2.2). Catalysed by adenylosuccinate lyase: purB (BRDCF_p721).
  1-(5'-Phosphoribosyl)-5-amino-4-imidazolecarboxamide <=> 1-(5'-Phosphoribosyl)-5-formamido-4-imidazolecarboxamide. 10-Formyltetrahydrofolate + 1-(5'-Phosphoribosyl)-5-amino-4-imidazolecarboxamide <=> Tetrahydrofolate + 1-(5'-Phosphoribosyl)-5-formamido-4-imidazolecarboxamide (R04560, EC 2.1.2.3). Catalysed by phosphoribosylaminoimidazolecarboxamide formyltransferase / IMP cyclohydrolase: purH.
  2-Octaprenyl-6-methoxy-1,4-benzoquinone <=> 2-Octaprenyl-3-methyl-6-methoxy-1,4-benzoquinone. 2-Octaprenyl-6-methoxy-1,4-benzoquinone + S-Adenosyl-L-methionine <=> 2-Octaprenyl-3-methyl-6-methoxy-1,4-benzoquinone + S-Adenosyl-L-homocysteine (R04990). Catalysed by demethylmenaquinone methyltransferase / 2-methoxy-6-polyprenyl-1,4-benzoquinol methylase: ubiE.
  UDP-glucose <=> Amylose. UDP-glucose + Amylose <=> UDP + Amylose (R00292, EC 2.4.1.11). Catalysed by glycogen phosphorylase/synthase: glgP.
  D-Fructose <=> D-Fructose 6-phosphate. ATP + D-Fructose <=> ADP + D-Fructose 6-phosphate (R00760, EC 2.7.1.4). Catalysed by fructokinase: kdgK (BRDCF_p2237).
  Sucrose <=> D-Fructose. Sucrose + H2O <=> D-Fructose + D-Glucose (R00801, EC 3.2.1.20). Catalysed by alpha-glucosidase: BRDCF_p1513.
  Enzyme N6-(dihydrolipoyl)lysine + NAD+ <=> Enzyme N6-(lipoyl)lysine + NADH + H+ (R07618, EC 1.8.1.4). Catalysed by dihydrolipoyl dehydrogenase: bfmBC, lpd.

[Other genes on the map]
  ppdK (BRDCF_p861): Pyruvate, phosphate dikinase [K01006; EC 2.7.9.1]
  plsX (BRDCF_p852): Phosphate acyltransferase [K03621; EC 2.3.1.274]

Name of this pathway: Biosynthesis of secondary metabolites - Bacteroidales bacterium CF
KEGG pathway bacc01110

[Modules complete in this genome]
  Valine/isoleucine biosynthesis, pyruvate => valine / 2-oxobutanoate => isoleucine (M00019)
  Cysteine biosynthesis, serine => cysteine (M00021)
  Threonine biosynthesis, aspartate => homoserine => threonine (M00018)
  Leucine biosynthesis, 2-oxoisovalerate => 2-oxoisocaproate (M00432)
  dTDP-L-Rha biosynthesis, Glc-1P => dTDP-L-Rha (M00793)

[Related pathways]
  Glycolysis / Gluconeogenesis; Citrate cycle (TCA cycle); Pentose phosphate pathway; Ascorbate and aldarate metabolism; Ubiquinone and other terpenoid-quinone biosynthesis; Arginine biosynthesis; Purine metabolism; Alanine, aspartate and glutamate metabolism; Glycine, serine and threonine metabolism; Monobactam biosynthesis; Cysteine and methionine metabolism; Valine, leucine and isoleucine degradation; Valine, leucine and isoleucine biosynthesis; Lysine biosynthesis; Histidine metabolism; Tryptophan metabolism; Phenylalanine, tyrosine and tryptophan biosynthesis; Novobiocin biosynthesis; Cyanoamino acid metabolism; Starch and sucrose metabolism; Streptomycin biosynthesis; Polyketide sugar unit biosynthesis; Acarbose and validamycin biosynthesis; Glycerophospholipid metabolism; Glyoxylate and dicarboxylate metabolism; Butanoate metabolism; Riboflavin metabolism; Pantothenate and CoA biosynthesis; Porphyrin metabolism; Terpenoid backbone biosynthesis; Biosynthesis of various plant secondary metabolites
